AGORA2 Streptococcus pneumoniae GA18068: Phenylalanine metabolism
Organism: Streptococcus pneumoniae GA18068
11 reactions and 12 genes.

reaction | equation | compartment | EC | gene rule | PMID
3-deoxy-D-arabino-heptulosonate 7-phosphate synthetase | D-Erythrose 4-phosphate + H2O + Phosphoenolpyruvate → 2-Dehydro-3-deoxy-D-arabino-heptonate 7-phosphate + phosphate | cytosol | 4.1.2.15 | (CN40_RS11225 or CN40_RS11220) and unknown genes | -
3-dehydroquinate synthase | 2-Dehydro-3-deoxy-D-arabino-heptonate 7-phosphate → 3-Dehydroquinate + phosphate | cytosol | 4.2.3.4 | CN40_RS09670 | -
3-dehydroquinate dehydratase, irreversible | 3-Dehydroquinate → 3-Dehydroshikimate + H2O | cytosol | 4.2.1.10 | CN40_RS09680 | -
shikimate dehydrogenase | 3-Dehydroshikimate + H+ + NADPH ⇌ NADP+ + Shikimate | cytosol | 1.1.1.25 | CN40_RS09675 | -
shikimate kinase | ATP + Shikimate → ADP + H+ + Shikimate 5-phosphate | cytosol | 2.7.1.71 | 760794.3.1361_1.peg | -
3-phosphoshikimate 1-carboxyvinyltransferase | Phosphoenolpyruvate + Shikimate 5-phosphate ⇌ 5-O-(1-Carboxyvinyl)-3-phosphoshikimate + phosphate | cytosol | 2.5.1.19 | 760794.3.1362.peg | -
chorismate synthase | 5-O-(1-Carboxyvinyl)-3-phosphoshikimate → chorismate + phosphate | cytosol | 4.2.3.5 | 760794.3.1365_9.peg | -
chorismate mutase | chorismate → Prephenate | cytosol | 5.4.99.5 | 760794.3.1296_10.peg | -
L-arogenate:2-oxoglutarate aminotransferase | L-Arogenate + Oxaloacetate ⇌ L-aspartate + Prephenate | cytosol | 2.6.1.57 | 760794.3.1539_21.peg or 760794.3.24_18.peg | -
prephenate dehydratase | H+ + Prephenate → CO2 + H2O + keto-phenylpyruvate | cytosol | 4.2.1.51 | 760794.3.1360_13.peg | -
Phenylalanine Transaminase | 2-Oxoglutarate + L-phenylalanine ⇌ L-glutamate + keto-phenylpyruvate | cytosol | 2.6.1.1, 2.6.1.42, 2.6.1.5, 2.6.1.57, 2.6.1.58, 2.6.1.9 | 760794.3.1539_21.peg or 760794.3.24_18.peg | -